# alpha-Linolenic acid metabolism - Staphylococcus aureus subsp. aureus 6850 (MSSA)
KEGG pathway saue00592
Organism: Staphylococcus aureus subsp. aureus 6850 (MSSA) (Prokaryotes > Bacteria > Bacilli > Staphylococcus)
Projected from a reference pathway through KEGG orthologs, so not all of it need apply to this organism.
Class: Metabolism > Lipid metabolism

[Reactions]
* 3-Oxo-OPC8-CoA => OPC6-CoA. OPC6-CoA + Acetyl-CoA <=> CoA + 3-Oxo-OPC8-CoA (R07891, EC 2.3.1.16). Catalysed by acetyl-CoA acyltransferase: fadA (RSAU_000176).
* 3-Oxo-OPC6-CoA => OPC4-CoA. OPC4-CoA + Acetyl-CoA <=> CoA + 3-Oxo-OPC6-CoA (R07895, EC 2.3.1.16). Catalysed by acetyl-CoA acyltransferase: fadA.
* 3-Oxo-OPC4-CoA => (+)-7-Isojasmonic acid CoA. (+)-7-Isojasmonic acid CoA + Acetyl-CoA <=> CoA + 3-Oxo-OPC4-CoA (R07899, EC 2.3.1.16). Catalysed by acetyl-CoA acyltransferase: fadA.
